# Biosynthesis of cofactors - Intestinibacter bartlettii
KEGG pathway ibr01240
Organism: Intestinibacter bartlettii (Prokaryotes > Bacteria > Clostridia > Intestinibacter)
The steps and any description are KEGG's general ones. This genome's genes are matched to them by orthology.
Only part of this genome's gene assignments is listed here.
Class: Pathway map

## Cobalamin biosynthesis, cobyrinate a,c-diamide => cobalamin (module M00122, complete in this genome)
Step 1: Cob(II)yrinate a,c diamide => Adenosyl cobyrinate a,c diamide. 2 ATP + 2 Cob(II)yrinate a,c diamide + [Reduced NADPH---hemoprotein reductase] <=> 2 Triphosphate + 2 Adenosyl cobyrinate a,c diamide + [Oxidized NADPH---hemoprotein reductase] (R12184, EC 2.5.1.17). Catalysed by cob(I)alamin adenosyltransferase: NQ514_08230.
Step 2: Adenosyl cobyrinate a,c diamide => Adenosyl cobyrinate hexaamide. Adenosyl cobyrinate a,c diamide + 4 L-Glutamine + 4 ATP + 4 H2O <=> Adenosyl cobyrinate hexaamide + 4 L-Glutamate + 4 Orthophosphate + 4 ADP (R05225, EC 6.3.5.10). Catalysed by adenosylcobyric acid synthase: NQ514_13860.
Step 3: Adenosyl cobyrinate hexaamide => Adenosyl cobinamide. ATP + Adenosyl cobyrinate hexaamide + (R)-1-Aminopropan-2-ol <=> ADP + Orthophosphate + Adenosyl cobinamide (R07302, EC 6.3.1.10). Catalysed by adenosylcobinamide-phosphate synthase: cbiB (NQ514_13850).
Step 4: Adenosyl cobinamide => Adenosyl cobinamide phosphate. Adenosyl cobinamide + ATP <=> Adenosyl cobinamide phosphate + ADP (R05221, EC 2.7.1.156). Catalysed by adenosylcobinamide kinase / adenosylcobinamide-phosphate guanylyltransferase: cobU (NQ514_13875). Alternatively: Adenosyl cobinamide + GTP <=> Adenosyl cobinamide phosphate + GDP (R06558, EC 2.7.1.156). Catalysed by adenosylcobinamide kinase / adenosylcobinamide-phosphate guanylyltransferase: cobU.
- Alternative to steps 3-4: Adenosyl cobyrinate hexaamide => Adenosyl cobinamide phosphate. Adenosyl cobyrinate hexaamide + D-1-Aminopropan-2-ol O-phosphate + ATP <=> Adenosyl cobinamide phosphate + ADP + Orthophosphate (R06529, EC 6.3.1.10). Catalysed by adenosylcobinamide-phosphate synthase: cbiB.
Step 5: Adenosyl cobinamide phosphate => Adenosine-GDP-cobinamide. Adenosyl cobinamide phosphate + GTP <=> Adenosine-GDP-cobinamide + Diphosphate (R05222, EC 2.7.7.62). Catalysed by adenosylcobinamide kinase / adenosylcobinamide-phosphate guanylyltransferase: cobU.
Step 6: New starting compound: Dimethylbenzimidazole => N1-(5-Phospho-alpha-D-ribosyl)-5,6-dimethylbenzimidazole. Nicotinate D-ribonucleotide + Dimethylbenzimidazole <=> Nicotinate + N1-(5-Phospho-alpha-D-ribosyl)-5,6-dimethylbenzimidazole + H+ (R04148, EC 2.4.2.21). Catalysed by nicotinate-nucleotide--dimethylbenzimidazole phosphoribosyltransferase: cobT (NQ514_13880).
Step 7: N1-(5-Phospho-alpha-D-ribosyl)-5,6-dimethylbenzimidazole => alpha-Ribazole. N1-(5-Phospho-alpha-D-ribosyl)-5,6-dimethylbenzimidazole + H2O <=> alpha-Ribazole + Orthophosphate (R04594, EC 3.1.3.73). Catalysed by alpha-ribazole phosphatase: NQ514_13865.
Step 8: Adenosine-GDP-cobinamide + alpha-Ribazole => Cobamide coenzyme. Cobamide coenzyme + GMP <=> Adenosine-GDP-cobinamide + alpha-Ribazole (R05223, EC 2.7.8.26). Catalysed by adenosylcobinamide-GDP ribazoletransferase: cobS (NQ514_13870).

## NAD biosynthesis, aspartate => quinolinate => NAD (module M00115, complete in this genome)
Step 1: L-Aspartate => Iminoaspartate. L-Aspartate + Oxygen <=> Iminoaspartate + Hydrogen peroxide (R00481, EC 1.4.3.16). Catalysed by L-aspartate oxidase: NQ514_01110.
Step 2: Iminoaspartate => Quinolinate. Quinolinate + 2 H2O + Orthophosphate <=> Iminoaspartate + Glycerone phosphate (R04292, EC 2.5.1.72). Catalysed by quinolinate synthase: nadA (NQ514_01105).
Step 3: Quinolinate => Nicotinate D-ribonucleotide. Nicotinate D-ribonucleotide + Diphosphate + CO2 <=> Quinolinate + 5-Phospho-alpha-D-ribose 1-diphosphate (R03348, EC 2.4.2.19). Catalysed by nicotinate-nucleotide pyrophosphorylase (carboxylating): nadC (NQ514_01115).
Step 4: Nicotinate D-ribonucleotide => Deamino-NAD+. ATP + Nicotinate D-ribonucleotide <=> Diphosphate + Deamino-NAD+ (R03005, EC 2.7.7.18). Catalysed by nicotinate-nucleotide adenylyltransferase: nadD (NQ514_05910).
Step 5: Deamino-NAD+ => NAD+. ATP + Deamino-NAD+ + Ammonia <=> AMP + Diphosphate + NAD+ (R00189, EC 6.3.1.5). Catalysed by NAD+ synthase: nadE (NQ514_12840). Alternatively: ATP + Deamino-NAD+ + L-Glutamine + H2O <=> AMP + Diphosphate + NAD+ + L-Glutamate (R00257, EC 6.3.5.1). Catalysed by NAD+ synthase (glutamine-hydrolysing): NQ514_12725.

## Coenzyme A biosynthesis, pantothenate => CoA (module M00120, complete in this genome)
Step 1: Pantothenate => D-4'-Phosphopantothenate. ATP + Pantothenate <=> ADP + D-4'-Phosphopantothenate (R03018, EC 2.7.1.33). Catalysed by type III pantothenate kinase: NQ514_00495.
Step 2: D-4'-Phosphopantothenate => (R)-4'-Phosphopantothenoyl-L-cysteine. CTP + D-4'-Phosphopantothenate + L-Cysteine <=> CMP + Diphosphate + (R)-4'-Phosphopantothenoyl-L-cysteine (R04231, EC 6.3.2.5). Catalysed by phosphopantothenoylcysteine decarboxylase / phosphopantothenate---cysteine ligase: coaBC (NQ514_06045).
Step 3: (R)-4'-Phosphopantothenoyl-L-cysteine => Pantetheine 4'-phosphate. (R)-4'-Phosphopantothenoyl-L-cysteine <=> Pantetheine 4'-phosphate + CO2 (R03269, EC 4.1.1.36). Catalysed by phosphopantothenoylcysteine decarboxylase / phosphopantothenate---cysteine ligase: coaBC.
Step 4: Pantetheine 4'-phosphate => Dephospho-CoA. ATP + Pantetheine 4'-phosphate <=> Diphosphate + Dephospho-CoA (R03035, EC 2.7.7.3). Catalysed by pantetheine-phosphate adenylyltransferase: coaD (NQ514_06150).
Step 5: Dephospho-CoA => CoA. ATP + Dephospho-CoA <=> ADP + CoA (R00130, EC 2.7.1.24). Catalysed by dephospho-CoA kinase: coaE (NQ514_05700).

## C1-unit interconversion, prokaryotes (module M00140, complete in this genome)
Step 1: Tetrahydrofolate => 5,10-Methylenetetrahydrofolate. 5,10-Methylenetetrahydrofolate + Glycine + H2O <=> Tetrahydrofolate + L-Serine (R00945, EC 2.1.2.1). Catalysed by glycine hydroxymethyltransferase: NQ514_11385.
Step 2: 5,10-Methylenetetrahydrofolate <=> 5,10-Methenyltetrahydrofolate. 5,10-Methylenetetrahydrofolate + NADP+ <=> 5,10-Methenyltetrahydrofolate + NADPH (R01220, EC 1.5.1.5). Catalysed by methylenetetrahydrofolate dehydrogenase (NADP+) / methenyltetrahydrofolate cyclohydrolase: NQ514_13125.
Step 3: 5,10-Methenyltetrahydrofolate <=> 10-Formyltetrahydrofolate. 5,10-Methenyltetrahydrofolate + H2O <=> 10-Formyltetrahydrofolate + H+ (R01655, EC 3.5.4.9). Catalysed by methylenetetrahydrofolate dehydrogenase (NADP+) / methenyltetrahydrofolate cyclohydrolase: NQ514_13125; methenyltetrahydrofolate cyclohydrolase: NQ514_05505, NQ514_13130.
Step 4: 10-Formyltetrahydrofolate => Tetrahydrofolate. Tetrahydrofolate + Formate + ATP <=> ADP + Orthophosphate + 10-Formyltetrahydrofolate (R00943, EC 6.3.4.3). Catalysed by formate--tetrahydrofolate ligase: NQ514_02865, NQ514_04840, NQ514_13135.

## Cobalamin biosynthesis, anaerobic, uroporphyrinogen III => sirohydrochlorin => cobyrinate a,c-diamide (module M00924, partly present)
Step 1: Uroporphyrinogen III => Precorrin 2. 2 S-Adenosyl-L-methionine + Uroporphyrinogen III <=> 2 S-Adenosyl-L-homocysteine + Precorrin 2 (R03194, EC 2.1.1.107). Catalysed by uroporphyrinogen III methyltransferase / synthase: cobA (NQ514_13780).
Step 2: Precorrin 2 => Sirohydrochlorin. Precorrin 2 + NAD+ <=> Sirohydrochlorin + NADH + H+ (R03947, EC 1.3.1.76). Catalysed by precorrin-2 dehydrogenase: NQ514_13765.
Step 3: Sirohydrochlorin => Cobalt-sirohydrochlorin. Sirohydrochlorin + Cobalt ion <=> Cobalt-sirohydrochlorin + 2 H+ (R05807, EC 4.99.1.3). Catalysed by sirohydrochlorin cobaltochelatase: NQ514_13795.
Step 4: Cobalt-sirohydrochlorin => Cobalt-factor III. Reaction R05808.
Step 5: Cobalt-factor III => Cobalt-precorrin 4. S-Adenosyl-L-methionine + Cobalt-factor III + Reduced acceptor <=> S-Adenosyl-L-homocysteine + Cobalt-precorrin 4 + Acceptor (R11580, EC 2.1.1.272). Catalysed by precorrin-3B C17-methyltransferase / cobalt-factor III methyltransferase: cobJ (NQ514_13805).
Step 6: Cobalt-precorrin 4 => Cobalt-precorrin 5A. Cobalt-precorrin 4 + S-Adenosyl-L-methionine <=> Cobalt-precorrin 5A + S-Adenosyl-L-homocysteine (R05810, EC 2.1.1.271). Catalysed by precorrin-4/cobalt-precorrin-4 C11-methyltransferase: NQ514_13815.
Step 7: Cobalt-precorrin 5A => Cobalt-precorrin 5B. Cobalt-precorrin 5A + H2O <=> Cobalt-precorrin 5B + Acetaldehyde (R07772, EC 3.7.1.12). Catalysed by cobalt-precorrin 5A hydrolase: cbiG (NQ514_13810).
Step 8: Cobalt-precorrin 5B => Cobalt-precorrin 6. Cobalt-precorrin 5B + S-Adenosyl-L-methionine <=> Cobalt-precorrin 6 + S-Adenosyl-L-homocysteine (R07773, EC 2.1.1.195). Catalysed by cobalt-precorrin-5B (C1)-methyltransferase: cbiD (NQ514_13830).
Step 9: Cobalt-precorrin 6 => Cobalt-dihydro-precorrin 6. Cobalt-precorrin 6 + NADH + H+ <=> Cobalt-dihydro-precorrin 6 + NAD+ (R05812, EC 1.3.1.106). Catalysed by precorrin-6A/cobalt-precorrin-6A reductase: cobK (NQ514_13800).
Step 10: Cobalt-dihydro-precorrin 6 => Cobalt-precorrin 7. Cobalt-dihydro-precorrin 6 + S-Adenosyl-L-methionine <=> Cobalt-precorrin 7 + S-Adenosyl-L-homocysteine + CO2 (R07774, EC 2.1.1.196). Catalysed by cobalt-precorrin-6B (C15)-methyltransferase: NQ514_13820.
Step 11: Cobalt-precorrin 7 => Cobalt-precorrin 8. Cobalt-precorrin 7 + S-Adenosyl-L-methionine <=> Cobalt-precorrin 8 + S-Adenosyl-L-homocysteine (R07775, EC 2.1.1.289). Catalysed by cobalt-precorrin-7 (C5)-methyltransferase: NQ514_13825.
Step 12: Cobalt-precorrin 8 <=> Cobyrinate (R05814, EC 5.4.99.60). Catalysed by precorrin-8X/cobalt-precorrin-8 methylmutase: NQ514_13835.
Step 13: Cobyrinate => Cob(II)yrinate a,c diamide. Cobyrinate + 2 L-Glutamine + 2 ATP + 2 H2O <=> Cob(II)yrinate a,c diamide + 2 L-Glutamate + 2 ADP + 2 Orthophosphate (R05815, EC 6.3.5.11). Catalysed by cobyrinic acid a,c-diamide synthase: NQ514_13855.

## Riboflavin biosynthesis, plants and bacteria, GTP => riboflavin/FMN/FAD (module M00125, partly present)
Step 1: GTP => 2,5-Diamino-6-(5-phospho-D-ribosylamino)pyrimidin-4(3H)-one. GTP + 4 H2O <=> Formate + 2,5-Diamino-6-(5-phospho-D-ribosylamino)pyrimidin-4(3H)-one + 2 Orthophosphate (R00425, EC 3.5.4.25). Catalysed by 3,4-dihydroxy 2-butanone 4-phosphate synthase / GTP cyclohydrolase II: NQ514_04965.
Step 2: 2,5-Diamino-6-(5-phospho-D-ribosylamino)pyrimidin-4(3H)-one => 5-Amino-6-(5'-phosphoribosylamino)uracil. 2,5-Diamino-6-(5-phospho-D-ribosylamino)pyrimidin-4(3H)-one + H2O <=> 5-Amino-6-(5'-phosphoribosylamino)uracil + Ammonia (R03459, EC 3.5.4.26). Catalysed by diaminohydroxyphosphoribosylaminopyrimidine deaminase / 5-amino-6-(5-phosphoribosylamino)uracil reductase: ribD (NQ514_04955).
Step 3: 5-Amino-6-(5'-phosphoribosylamino)uracil => 5-Amino-6-(5'-phospho-D-ribitylamino)uracil. 5-Amino-6-(5'-phospho-D-ribitylamino)uracil + NADP+ <=> 5-Amino-6-(5'-phosphoribosylamino)uracil + NADPH + H+ (R03458, EC 1.1.1.193). Catalysed by diaminohydroxyphosphoribosylaminopyrimidine deaminase / 5-amino-6-(5-phosphoribosylamino)uracil reductase: ribD.
Step 4: 5-Amino-6-(5'-phospho-D-ribitylamino)uracil => 5-Amino-6-(1-D-ribitylamino)uracil. Reaction R07280.
Step 5: New starting compound: D-Ribulose 5-phosphate => L-3,4-Dihydroxybutan-2-one 4-phosphate. D-Ribulose 5-phosphate <=> L-3,4-Dihydroxybutan-2-one 4-phosphate + Formate (R07281, EC 4.1.99.12). Catalysed by 3,4-dihydroxy 2-butanone 4-phosphate synthase / GTP cyclohydrolase II: NQ514_04965.
Step 6: 5-Amino-6-(1-D-ribitylamino)uracil + L-3,4-Dihydroxybutan-2-one 4-phosphate => 6,7-Dimethyl-8-(D-ribityl)lumazine. 5-Amino-6-(1-D-ribitylamino)uracil + L-3,4-Dihydroxybutan-2-one 4-phosphate <=> 6,7-Dimethyl-8-(D-ribityl)lumazine + 2 H2O + Orthophosphate (R04457, EC 2.5.1.78). Catalysed by 6,7-dimethyl-8-ribityllumazine synthase: ribE (NQ514_04970).
Step 7: 6,7-Dimethyl-8-(D-ribityl)lumazine => Riboflavin. 2 6,7-Dimethyl-8-(D-ribityl)lumazine <=> Riboflavin + 5-Amino-6-(1-D-ribitylamino)uracil (R00066, EC 2.5.1.9). Catalysed by riboflavin synthase: NQ514_04960.
Step 8: Riboflavin => FMN. ATP + Riboflavin <=> ADP + FMN (R00549, EC 2.7.1.26). Catalysed by riboflavin kinase / FMN adenylyltransferase: NQ514_06780.
Step 9: FMN => FAD. ATP + FMN <=> Diphosphate + FAD (R00161, EC 2.7.7.2). Catalysed by riboflavin kinase / FMN adenylyltransferase: NQ514_06780.

## Thiamine biosynthesis, prokaryotes, AIR (+ DXP/tyrosine) => TMP/TPP (module M00127, partly present)
Step 1: Sulfur-carrier protein => Adenylyl-[sulfur-carrier protein]. Sulfur-carrier protein + ATP <=> Adenylyl-[sulfur-carrier protein] + Diphosphate (R07459, EC 2.7.7.73). Catalysed by sulfur carrier protein ThiS adenylyltransferase: thiF (NQ514_09405).
Step 2: Adenylyl-[sulfur-carrier protein] => Thiocarboxy-[sulfur-carrier protein]. [Enzyme]-S-sulfanylcysteine + Adenylyl-[sulfur-carrier protein] + Reduced acceptor <=> AMP + Thiocarboxy-[sulfur-carrier protein] + [Enzyme]-cysteine + Acceptor (R07461, EC 2.8.1.4). Catalysed by tRNA uracil 4-sulfurtransferase: thiI (NQ514_12985).
Step 3: New starting compound: L-Tyrosine => Iminoglycine. L-Tyrosine + S-Adenosyl-L-methionine + Reduced acceptor <=> Iminoglycine + 4-Cresol + 5'-Deoxyadenosine + L-Methionine + Acceptor (R10246, EC 4.1.99.19). Catalysed by 2-iminoacetate synthase: hydG (NQ514_04740), thiH (NQ514_09395).
Step 4: 1-Deoxy-D-xylulose 5-phosphate + Iminoglycine + Thiocarboxy-[sulfur-carrier protein] => 2-[(2R,5Z)-2-Carboxy-4-methylthiazol-5(2H)-ylidene]ethyl phosphate. 1-Deoxy-D-xylulose 5-phosphate + Iminoglycine + Thiocarboxy-[sulfur-carrier protein] <=> 2-[(2R,5Z)-2-Carboxy-4-methylthiazol-5(2H)-ylidene]ethyl phosphate + Sulfur-carrier protein + 2 H2O (R10247, EC 2.8.1.10). Catalysed by thiazole synthase: NQ514_09400.
Step 5: 2-[(2R,5Z)-2-Carboxy-4-methylthiazol-5(2H)-ylidene]ethyl phosphate => 2-(2-Carboxy-4-methylthiazol-5-yl)ethyl phosphate. Reaction R09977.
Step 6: New starting compound: Aminoimidazole ribotide => 4-Amino-2-methyl-5-(phosphooxymethyl)pyrimidine. Aminoimidazole ribotide + S-Adenosyl-L-methionine <=> 4-Amino-2-methyl-5-(phosphooxymethyl)pyrimidine + 5'-Deoxyadenosine + L-Methionine + Formate + CO (R03472, EC 4.1.99.17). Catalysed by phosphomethylpyrimidine synthase: thiC (NQ514_11210).
Step 7: 4-Amino-2-methyl-5-(phosphooxymethyl)pyrimidine => 4-Amino-5-hydroxymethyl-2-methylpyrimidine diphosphate. ATP + 4-Amino-2-methyl-5-(phosphooxymethyl)pyrimidine <=> ADP + 4-Amino-5-hydroxymethyl-2-methylpyrimidine diphosphate (R04509, EC 2.7.4.7). Catalysed by hydroxymethylpyrimidine/phosphomethylpyrimidine kinase: thiD (NQ514_07360).
Step 8: 4-Amino-5-hydroxymethyl-2-methylpyrimidine diphosphate + 2-(2-Carboxy-4-methylthiazol-5-yl)ethyl phosphate => Thiamin monophosphate. 4-Amino-5-hydroxymethyl-2-methylpyrimidine diphosphate + 2-(2-Carboxy-4-methylthiazol-5-yl)ethyl phosphate <=> Thiamin monophosphate + Diphosphate + CO2 (R10712, EC 2.5.1.3). Catalysed by thiamine-phosphate pyrophosphorylase: thiE (NQ514_01435), thiE (NQ514_07380), NQ514_09390.
Step 9: Thiamin monophosphate => Thiamin diphosphate. Reaction R00617.

## De novo pyrimidine biosynthesis, glutamine (+ PRPP) => UMP (module M00051, partly present)
Step 1: L-Glutamine => Carbamoyl phosphate. 2 ATP + L-Glutamine + HCO3- + H2O <=> 2 ADP + Orthophosphate + L-Glutamate + Carbamoyl phosphate (R00575, EC 6.3.5.5). Catalysed by carbamoyl-phosphate synthase large subunit: carB (NQ514_00615); carbamoyl-phosphate synthase small subunit: NQ514_00620.
Step 2: Carbamoyl phosphate => N-Carbamoyl-L-aspartate. Carbamoyl phosphate + L-Aspartate <=> Orthophosphate + N-Carbamoyl-L-aspartate (R01397, EC 2.1.3.2). Catalysed by aspartate carbamoyltransferase catalytic subunit: pyrB (NQ514_02440).
Step 3: N-Carbamoyl-L-aspartate => (S)-Dihydroorotate. (S)-Dihydroorotate + H2O <=> N-Carbamoyl-L-aspartate (R01993, EC 3.5.2.3). Catalysed by dihydroorotase: NQ514_09225.
Step 4: (S)-Dihydroorotate => Orotate. (S)-Dihydroorotate + NAD+ <=> Orotate + H+ + NADH (R01869, EC 1.3.1.14). Catalysed by dihydroorotate dehydrogenase electron transfer subunit: NQ514_02445; dihydroorotate dehydrogenase (NAD+) catalytic subunit: NQ514_02450.
Step 5: Orotate + 5-Phospho-alpha-D-ribose 1-diphosphate => Orotidine 5'-phosphate. Orotidine 5'-phosphate + Diphosphate <=> Orotate + 5-Phospho-alpha-D-ribose 1-diphosphate (R01870, EC 2.4.2.10). Catalysed by orotate phosphoribosyltransferase: pyrE (NQ514_02455).
Step 6: Orotidine 5'-phosphate => UMP. Orotidine 5'-phosphate <=> UMP + CO2 (R00965, EC 4.1.1.23). Catalysed by orotidine-5'-phosphate decarboxylase: pyrF (NQ514_00625).

## Pimeloyl-ACP biosynthesis, BioC-BioH pathway, malonyl-ACP => pimeloyl-ACP (module M00572, partly present)
Step 1: Malonyl-[acyl-carrier protein] => Malonyl-[acp] methyl ester. Reaction R09543.
Step 2: Malonyl-[acp] methyl ester => 3-Ketoglutaryl-[acp] methyl ester. Malonyl-[acp] methyl ester + Malonyl-[acyl-carrier protein] <=> 3-Ketoglutaryl-[acp] methyl ester + CO2 + Acyl-carrier protein (R10115, EC 2.3.1.179). Catalysed by 3-oxoacyl-[acyl-carrier-protein] synthase II: fabF (NQ514_04780).
Step 3: 3-Ketoglutaryl-[acp] methyl ester => 3-Hydroxyglutaryl-[acp] methyl ester. 3-Ketoglutaryl-[acp] methyl ester + NADPH + H+ <=> 3-Hydroxyglutaryl-[acp] methyl ester + NADP+ (R10116, EC 1.1.1.100). Catalysed by 3-oxoacyl-[acyl-carrier protein] reductase: fabG (NQ514_04775), fabG (NQ514_07955).
Step 4: 3-Hydroxyglutaryl-[acp] methyl ester => Enoylglutaryl-[acp] methyl ester. 3-Hydroxyglutaryl-[acp] methyl ester <=> Enoylglutaryl-[acp] methyl ester + H2O (R10117, EC 4.2.1.59). Catalysed by 3-hydroxyacyl-[acyl-carrier-protein] dehydratase: fabZ (NQ514_04790).
Step 5: Enoylglutaryl-[acp] methyl ester => Glutaryl-[acp] methyl ester. Reaction R10118.
Step 6: Glutaryl-[acp] methyl ester => 3-Ketopimeloyl-[acp] methyl ester. Glutaryl-[acp] methyl ester + Malonyl-[acyl-carrier protein] <=> 3-Ketopimeloyl-[acp] methyl ester + CO2 + Acyl-carrier protein (R10119, EC 2.3.1.179). Catalysed by 3-oxoacyl-[acyl-carrier-protein] synthase II: fabF.
Step 7: 3-Ketopimeloyl-[acp] methyl ester => 3-Hydroxypimeloyl-[acp] methyl ester. 3-Ketopimeloyl-[acp] methyl ester + NADPH + H+ <=> 3-Hydroxypimeloyl-[acp] methyl ester + NADP+ (R10120, EC 1.1.1.100). Catalysed by 3-oxoacyl-[acyl-carrier protein] reductase: fabG.
Step 8: 3-Hydroxypimeloyl-[acp] methyl ester => Enoylpimeloyl-[acp] methyl ester. 3-Hydroxypimeloyl-[acp] methyl ester <=> Enoylpimeloyl-[acp] methyl ester + H2O (R10121, EC 4.2.1.59). Catalysed by 3-hydroxyacyl-[acyl-carrier-protein] dehydratase: fabZ.
Step 9: Enoylpimeloyl-[acp] methyl ester => Pimeloyl-[acyl-carrier protein] methyl ester. Reaction R10122.
Step 10: Pimeloyl-[acyl-carrier protein] methyl ester => Pimeloyl-[acyl-carrier protein]. Reaction R09725.

## Siroheme biosynthesis, glutamyl-tRNA => siroheme (module M00846, partly present)
Step 1: L-Glutamyl-tRNA(Glu) => (S)-4-Amino-5-oxopentanoate. Reaction R04109.
Step 2: (S)-4-Amino-5-oxopentanoate => 5-Aminolevulinate. 5-Aminolevulinate <=> (S)-4-Amino-5-oxopentanoate (R02272, EC 5.4.3.8). Catalysed by glutamate-1-semialdehyde 2,1-aminomutase: hemL (NQ514_13885).
Step 3: 5-Aminolevulinate => Porphobilinogen. 2 5-Aminolevulinate <=> Porphobilinogen + 2 H2O (R00036, EC 4.2.1.24). Catalysed by porphobilinogen synthase: hemB (NQ514_13775).
Step 4: Porphobilinogen => Hydroxymethylbilane. 4 Porphobilinogen + H2O <=> Hydroxymethylbilane + 4 Ammonia (R00084, EC 2.5.1.61). Catalysed by hydroxymethylbilane synthase: hemC (NQ514_13785).
Step 5: Hydroxymethylbilane => Uroporphyrinogen III. Hydroxymethylbilane <=> Uroporphyrinogen III + H2O (R03165, EC 4.2.1.75). Catalysed by uroporphyrinogen III methyltransferase / synthase: cobA.
Step 6: Uroporphyrinogen III => Precorrin 2. Reaction R03194 (cobA), as in step 1 of module M00924.
Step 7: Precorrin 2 => Sirohydrochlorin. Reaction R03947 (NQ514_13765), as in step 2 of module M00924.
Step 8: Sirohydrochlorin => Siroheme. Reaction R02864.

## Cobalamin biosynthesis, aerobic, uroporphyrinogen III => precorrin 2 => cobyrinate a,c-diamide (module M00925, partly present)
Step 1: Uroporphyrinogen III => Precorrin 2. Reaction R03194 (cobA), as in step 1 of module M00924.
Step 2: Precorrin 2 => Precorrin 3A. Reaction R03948.
Step 3: Precorrin 3A => Precorrin 3B. Reaction R05217.
Step 4: Precorrin 3B => Precorrin 4. S-Adenosyl-L-methionine + Precorrin 3B <=> S-Adenosyl-L-homocysteine + Precorrin 4 (R05180, EC 2.1.1.131). Catalysed by precorrin-3B C17-methyltransferase / cobalt-factor III methyltransferase: cobJ.
Step 5: Precorrin 4 => Precorrin 5. S-Adenosyl-L-methionine + Precorrin 4 <=> S-Adenosyl-L-homocysteine + Precorrin 5 (R05181, EC 2.1.1.133). Catalysed by precorrin-4/cobalt-precorrin-4 C11-methyltransferase: NQ514_13815.
Step 6: Precorrin 5 => Precorrin 6X. Reaction R05219.
Step 7: Precorrin 6X => Precorrin 6Y. Precorrin 6Y + NADP+ <=> Precorrin 6X + NADPH + H+ (R05150, EC 1.3.1.54). Catalysed by precorrin-6A/cobalt-precorrin-6A reductase: cobK.
Step 8: Precorrin 6Y => Precorrin 8X. Reaction R05149.
Step 9: Precorrin 8X <=> Hydrogenobyrinate (R05177, EC 5.4.99.61). Catalysed by precorrin-8X/cobalt-precorrin-8 methylmutase: NQ514_13835.
Step 10: Hydrogenobyrinate => Hydrogenobyrinate a,c diamide. Hydrogenobyrinate + 2 L-Glutamine + 2 ATP + 2 H2O <=> Hydrogenobyrinate a,c diamide + 2 Orthophosphate + 2 L-Glutamate + 2 ADP (R05224, EC 6.3.5.9). Catalysed by cobyrinic acid a,c-diamide synthase: NQ514_13855.
Step 11: Hydrogenobyrinate a,c diamide => Cob(II)yrinate a,c diamide. Reaction R05227.

## Molybdenum cofactor biosynthesis, GTP => molybdenum cofactor (module M00880, partly present)
Step 1: GTP => (8S)-3',8-Cyclo-7,8-dihydroguanosine 5'-triphosphate. GTP + S-Adenosyl-L-methionine + Reduced acceptor <=> (8S)-3',8-Cyclo-7,8-dihydroguanosine 5'-triphosphate + 5'-Deoxyadenosine + L-Methionine + Acceptor (R09394, EC 4.1.99.22). Catalysed by GTP 3',8-cyclase: moaA (NQ514_03115), NQ514_08420.
Step 2: (8S)-3',8-Cyclo-7,8-dihydroguanosine 5'-triphosphate => Precursor Z. (8S)-3',8-Cyclo-7,8-dihydroguanosine 5'-triphosphate + H2O <=> Precursor Z + Diphosphate (R11372, EC 4.6.1.17). Catalysed by cyclic pyranopterin monophosphate synthase: moaC (NQ514_03110).
Step 3: Precursor Z => Molybdopterin. Reaction R09395.
Step 4: Molybdopterin => Adenylated molybdopterin. ATP + Molybdopterin <=> Diphosphate + Adenylated molybdopterin (R09726, EC 2.7.7.75). Catalysed by molybdopterin adenylyltransferase: NQ514_03125.
Step 5: Adenylated molybdopterin => Molybdoenzyme molybdenum cofactor. Adenylated molybdopterin + Molybdate <=> Molybdoenzyme molybdenum cofactor + AMP + H2O (R09735, EC 2.10.1.1). Catalysed by molybdopterin molybdotransferase: NQ514_03095.

## Adenine ribonucleotide biosynthesis, IMP => ADP,ATP (module M00049, partly present)
Step 1: IMP => N6-(1,2-Dicarboxyethyl)-AMP. GTP + IMP + L-Aspartate <=> GDP + Orthophosphate + N6-(1,2-Dicarboxyethyl)-AMP (R01135, EC 6.3.4.4). Catalysed by adenylosuccinate synthase: NQ514_01315.
Step 2: N6-(1,2-Dicarboxyethyl)-AMP => AMP. N6-(1,2-Dicarboxyethyl)-AMP <=> Fumarate + AMP (R01083, EC 4.3.2.2). Catalysed by adenylosuccinate lyase: purB (NQ514_06860).
Step 3: AMP => ADP. ATP + AMP <=> 2 ADP (R00127, EC 2.7.4.3). Catalysed by adenylate kinase: NQ514_01695.
Step 4: ADP => ATP. Reaction R00331.

## Pyrimidine ribonucleotide biosynthesis, UMP => UDP/UTP,CDP/CTP (module M00052, partly present)
Step 1: UMP <=> UDP. ATP + UMP <=> ADP + UDP (R00158, EC 2.7.4.22). Catalysed by uridylate kinase: pyrH (NQ514_09630).
Step 2: UDP <=> UTP. Reaction R00156.
Step 3: UTP => CTP. ATP + UTP + Ammonia <=> ADP + Orthophosphate + CTP (R00571, EC 6.3.4.2). Catalysed by CTP synthase: NQ514_07205. Alternatively: ATP + UTP + L-Glutamine + H2O <=> ADP + Orthophosphate + CTP + L-Glutamate (R00573, EC 6.3.4.2). Catalysed by CTP synthase: NQ514_07205.
Step 4: CTP <=> CDP. Reaction R00570.

## Further reactions
- L-Glutamate => L-Glutamyl-tRNA(Glu). tRNA(Glu) + L-Glutamate + ATP <=> L-Glutamyl-tRNA(Glu) + Diphosphate + AMP (R05578, EC 6.1.1.24). Catalysed by nondiscriminating glutamyl-tRNA synthetase: gltX (NQ514_00705).
- 4-Hydroxy-3-polyprenylbenzoate => 2-Polyprenylphenol. 2-Polyprenylphenol + CO2 <=> 4-Hydroxy-3-polyprenylbenzoate (R04985, EC 4.1.1.98). Catalysed by flavin prenyltransferase: NQ514_04165.
- 7,8-Dihydroneopterin => 6-(Hydroxymethyl)-7,8-dihydropterin. 7,8-Dihydroneopterin <=> Glycolaldehyde + 6-(Hydroxymethyl)-7,8-dihydropterin (R03504, EC 4.1.2.25). Catalysed by 7,8-dihydroneopterin aldolase/epimerase/oxygenase: folB (NQ514_07870).
- 6-(Hydroxymethyl)-7,8-dihydropterin => Dihydropteroate. 6-(Hydroxymethyl)-7,8-dihydropterin + 4-Aminobenzoate <=> Dihydropteroate + H2O (R03066, EC 2.5.1.15). Catalysed by dihydropteroate synthase: folP (NQ514_07865).
- 6-Hydroxymethyl-7,8-dihydropterin diphosphate => Dihydropteroate. 6-Hydroxymethyl-7,8-dihydropterin diphosphate + 4-Aminobenzoate <=> Diphosphate + Dihydropteroate (R03067, EC 2.5.1.15). Catalysed by dihydropteroate synthase: folP.
- Dihydropteroate => Dihydrofolate. ATP + Dihydropteroate + L-Glutamate <=> ADP + Orthophosphate + Dihydrofolate (R02237, EC 6.3.2.12, 6.3.2.17). Catalysed by dihydrofolate synthase / folylpolyglutamate synthase: NQ514_03455.
- D-Glucose 1-phosphate => UDP-glucose. UTP + D-Glucose 1-phosphate <=> Diphosphate + UDP-glucose (R00289, EC 2.7.7.9). Catalysed by UTP--glucose-1-phosphate uridylyltransferase: galU (NQ514_00155).
- Thiamine => Thiamin diphosphate. ATP + Thiamine <=> AMP + Thiamin diphosphate (R00619, EC 2.7.6.2). Catalysed by thiamine pyrophosphokinase: NQ514_06100.
- Dethiobiotin => Biotin. Dethiobiotin + Sulfur donor + 2 S-Adenosyl-L-methionine + 2 e- + 2 H+ <=> Biotin + 2 L-Methionine + 2 5'-Deoxyadenosine (R01078, EC 2.8.1.6). Catalysed by biotin synthase: hydE (NQ514_02845).
- (R)-Pantoate + beta-Alanine => Pantothenate. ATP + (R)-Pantoate + beta-Alanine <=> AMP + Diphosphate + Pantothenate (R02473, EC 6.3.2.1). Catalysed by pantoate--beta-alanine ligase: panC (NQ514_10185).
- 3-Aminopropanal => beta-Alanine. 3-Aminopropanal + NAD+ + H2O <=> beta-Alanine + NADH + H+ (R00904, EC 1.2.1.3). Catalysed by aldehyde dehydrogenase (NAD+): NQ514_10230.
- D-Ribose 5-phosphate + D-Glyceraldehyde 3-phosphate + L-Glutamine => Pyridoxal phosphate. D-Ribose 5-phosphate + D-Glyceraldehyde 3-phosphate + L-Glutamine <=> Pyridoxal phosphate + L-Glutamate + 3 H2O + Orthophosphate (R10089, EC 4.3.3.6). Catalysed by pyridoxal 5'-phosphate synthase pdxS subunit: pdxS (NQ514_03330); pyridoxal 5'-phosphate synthase pdxT subunit: pdxT (NQ514_03325).
- Chorismate => 4-Amino-4-deoxychorismate. Chorismate + L-Glutamine <=> 4-Amino-4-deoxychorismate + L-Glutamate (R01716, EC 2.6.1.85). Catalysed by para-aminobenzoate synthetase component II: NQ514_07840; para-aminobenzoate synthetase component I: pabB (NQ514_07845).
- 4-Amino-4-deoxychorismate => 4-Aminobenzoate. 4-Amino-4-deoxychorismate <=> 4-Aminobenzoate + Pyruvate (R05553, EC 4.1.3.38). Catalysed by 4-amino-4-deoxychorismate lyase: NQ514_07850.
- GTP => 7,8-Dihydroneopterin 3'-triphosphate. GTP + H2O <=> 7,8-Dihydroneopterin 3'-triphosphate + Formate (R00424, EC 3.5.4.16). Catalysed by GTP cyclohydrolase IA: folE (NQ514_07860).
- 7,8-Dihydroneopterin 3'-triphosphate => 6-Pyruvoyltetrahydropterin. 7,8-Dihydroneopterin 3'-triphosphate <=> 6-Pyruvoyltetrahydropterin + Triphosphate (R04286, EC 4.2.3.12). Catalysed by 6-pyruvoyltetrahydropterin/6-carboxytetrahydropterin synthase: NQ514_01410.
- 4-Methyl-5-(2-phosphooxyethyl)thiazole + 4-Amino-5-hydroxymethyl-2-methylpyrimidine diphosphate => Thiamin monophosphate. 4-Amino-5-hydroxymethyl-2-methylpyrimidine diphosphate + 4-Methyl-5-(2-phosphooxyethyl)thiazole <=> Diphosphate + Thiamin monophosphate (R03223, EC 2.5.1.3). Catalysed by thiamine-phosphate pyrophosphorylase: thiE, NQ514_09390.
- NAD+ => NADP+. ATP + NAD+ <=> ADP + NADP+ (R00104, EC 2.7.1.23). Catalysed by NAD+ kinase: NQ514_05385.
- 6-Hydroxymethyl-7,8-dihydropterin diphosphate => N-[(7,8-Dihydropterin-6-yl)methyl]-4-(beta-D-ribofuranosyl)aniline 5'-phosphate. 6-Hydroxymethyl-7,8-dihydropterin diphosphate + 4-(beta-D-Ribofuranosyl)aniline 5'-phosphate <=> N-[(7,8-Dihydropterin-6-yl)methyl]-4-(beta-D-ribofuranosyl)aniline 5'-phosphate + Diphosphate (R10339, EC 2.5.1.105). Catalysed by 7,8-dihydropterin-6-yl-methyl-4-(beta-D-ribofuranosyl)aminobenzene 5'-phosphate synthase: NQ514_07925.
- Tetrahydrofolate <=> THF-L-glutamate. ATP + Tetrahydrofolate + L-Glutamate <=> ADP + Orthophosphate + THF-L-glutamate (R00942, EC 6.3.2.17). Catalysed by dihydrofolate synthase / folylpolyglutamate synthase: NQ514_03455.
- Thiamine => 5-(2-Hydroxyethyl)-4-methylthiazole + 4-Amino-5-hydroxymethyl-2-methylpyrimidine. Thiamine + H2O <=> 4-Amino-5-hydroxymethyl-2-methylpyrimidine + 5-(2-Hydroxyethyl)-4-methylthiazole + H+ (R02133, EC 3.5.99.2). Catalysed by thiaminase (transcriptional activator TenA): tenA (NQ514_07370).
- 4-Amino-5-hydroxymethyl-2-methylpyrimidine => 4-Amino-2-methyl-5-(phosphooxymethyl)pyrimidine. ATP + 4-Amino-5-hydroxymethyl-2-methylpyrimidine <=> ADP + 4-Amino-2-methyl-5-(phosphooxymethyl)pyrimidine (R03471, EC 2.7.1.49). Catalysed by hydroxymethylpyrimidine/phosphomethylpyrimidine kinase: thiD.
- 5-(2-Hydroxyethyl)-4-methylthiazole => 4-Methyl-5-(2-phosphooxyethyl)thiazole. ATP + 5-(2-Hydroxyethyl)-4-methylthiazole <=> ADP + 4-Methyl-5-(2-phosphooxyethyl)thiazole (R04448, EC 2.7.1.50). Catalysed by hydroxyethylthiazole kinase: thiM (NQ514_01430), thiM (NQ514_07365).
- Enzyme N6-(dihydrolipoyl)lysine <=> Enzyme N6-(lipoyl)lysine. Enzyme N6-(dihydrolipoyl)lysine + NAD+ <=> Enzyme N6-(lipoyl)lysine + NADH + H+ (R07618, EC 1.8.1.4). Catalysed by dihydrolipoyl dehydrogenase: lpdA (NQ514_13110).
- Pyridoxal <=> Pyridoxal phosphate. ATP + Pyridoxal <=> ADP + Pyridoxal phosphate (R00174, EC 2.7.1.35). Catalysed by pyridoxine kinase: NQ514_06945.
- L-Methionine => S-Adenosyl-L-methionine. Orthophosphate + Diphosphate + S-Adenosyl-L-methionine <=> ATP + L-Methionine + H2O (R00177, EC 2.5.1.6). Catalysed by S-adenosylmethionine synthetase: metK (NQ514_02120).
- Nicotinate => Nicotinate D-ribonucleotide. Nicotinate D-ribonucleotide + Diphosphate + ADP + Orthophosphate <=> Nicotinate + 5-Phospho-alpha-D-ribose 1-diphosphate + ATP + H2O + H+ (R01724, EC 6.3.4.21). Catalysed by nicotinate phosphoribosyltransferase: NQ514_00325.
- Cob(I)alamin => Cobamide coenzyme. ATP + Cob(I)alamin <=> Triphosphate + Cobamide coenzyme (R01492, EC 2.5.1.17). Catalysed by cob(I)alamin adenosyltransferase: NQ514_08230.
- Pyridoxine <=> Pyridoxine phosphate. ATP + Pyridoxine <=> ADP + Pyridoxine phosphate (R01909, EC 2.7.1.35). Catalysed by pyridoxine kinase: NQ514_06945.
- L-Cysteine => [Enzyme]-S-sulfanylcysteine. [Enzyme]-cysteine + L-Cysteine <=> [Enzyme]-S-sulfanylcysteine + L-Alanine (R07460, EC 2.8.1.7). Catalysed by cysteine desulfurase: nifS (NQ514_06635), NQ514_12990.
- Octanoic acid => [Lipoyl-carrier protein E2]-N6-octanoyl-L-lysine. ATP + Octanoic acid + Lipoyl-carrier protein E2 <=> [Lipoyl-carrier protein E2]-N6-octanoyl-L-lysine + AMP + Diphosphate (R12429, EC 6.3.1.20). Catalysed by lipoate---protein ligase: NQ514_08500.
- THF-polyglutamate <=> THF-polyglutamate. ATP + THF-polyglutamate(n) + L-Glutamate <=> ADP + Orthophosphate + THF-polyglutamate(n+1) (R04241, EC 6.3.2.17). Catalysed by dihydrofolate synthase / folylpolyglutamate synthase: NQ514_03455.

## Other genes on the map
- folK (NQ514_07875): 2-amino-4-hydroxy-6-hydroxymethyldihydropteridine diphosphokinase [K00950; EC 2.7.6.3]

## Modules complete in this genome
- C1-unit interconversion, prokaryotes (M00140)
- NAD biosynthesis, aspartate => quinolinate => NAD (M00115)
- Coenzyme A biosynthesis, pantothenate => CoA (M00120)
- Cobalamin biosynthesis, cobyrinate a,c-diamide => cobalamin (M00122)
- Pyridoxal phosphate biosynthesis, R5P + glyceraldehyde-3P + glutamine => pyridoxal-P (M00916)
